Glutathione metabolism in Homo sapiens
Subsystem of testExtractMetModel (opencobra/cobratoolbox), a genome-scale metabolic model of Homo sapiens. It holds 4 reactions and 4 genes.

reaction | equation | compartment | EC | gene rule | PMID
5-Oxoproline amidohydrolase (ATP-hydrolysing) (ir) | 2 H2O + ATP + 5-oxoprolinate → ADP + H+ + phosphate + L-glutamate(1-) | cytosol | 3.5.2.9 | OPLAH | 9751079
Gamma-glutamylcysteine synthetase | ATP + L-glutamate(1-) + L-cysteine → ADP + H+ + phosphate + gamma-L-Glutamyl-L-cysteine | cytosol | 6.3.2.2 | (GCLC) and (GCLM) | -
glutathione synthetase | ATP + Glycine + gamma-L-Glutamyl-L-cysteine → ADP + H+ + phosphate + Reduced glutathione | cytosol | 6.3.2.3 | GSS | -
Glutathione transport into mitochondria | H2O [cytosol] + ATP [cytosol] + Reduced glutathione [cytosol] ⇌ ADP [cytosol] + H+ [cytosol] + phosphate [cytosol] + Reduced glutathione [mitochondrion] | several | - | - | -